Pathway: beta-Alanine metabolism - Mesorhizobium sp. 8
KEGG pathway mesr00410
Organism: Mesorhizobium sp. 8 (Prokaryotes > Bacteria > Alphaproteobacteria > Mesorhizobium)
The steps and any description are KEGG's general ones. This genome's genes are matched to them by orthology.
Only part of this genome's gene assignments is listed here.
Class: Metabolism > Metabolism of other amino acids

Pyrimidine degradation, uracil => beta-alanine, thymine => 3-aminoisobutanoate (module M00046, complete in this genome)
Step 1: Uracil <=> 5,6-Dihydrouracil. 5,6-Dihydrouracil + NAD+ <=> Uracil + NADH + H+ (R00977, EC 1.3.1.1). Catalysed by dihydropyrimidine dehydrogenase (NAD+) subunit PreA: preA (FGU64_06530).
Step 2: 5,6-Dihydrouracil <=> 3-Ureidopropionate. 5,6-Dihydrouracil + H2O <=> 3-Ureidopropionate (R02269, EC 3.5.2.2). Catalysed by dihydropyrimidinase: hydA (FGU64_06495).
Step 3: 3-Ureidopropionate <=> beta-Alanine. 3-Ureidopropionate + H2O <=> beta-Alanine + CO2 + Ammonia (R00905, EC 3.5.1.6). Catalysed by beta-ureidopropionase / N-carbamoyl-L-amino-acid hydrolase: FGU64_19525.
Step 4: New starting compound: Thymine => (R)-5,6-Dihydrothymine. (R)-5,6-Dihydrothymine + NAD+ <=> Thymine + NADH + H+ (R11026, EC 1.3.1.1). Catalysed by dihydropyrimidine dehydrogenase (NAD+) subunit PreA: preA.
Step 5: (R)-5,6-Dihydrothymine => (R)-3-Ureidoisobutyrate. (R)-5,6-Dihydrothymine + H2O <=> (R)-3-Ureidoisobutyrate (R03055, EC 3.5.2.2). Catalysed by dihydropyrimidinase: hydA.
Step 6: (R)-3-Ureidoisobutyrate => (R)-3-Amino-2-methylpropanoate. (R)-3-Ureidoisobutyrate + H2O <=> (R)-3-Amino-2-methylpropanoate + CO2 + Ammonia (R04666, EC 3.5.1.6). Catalysed by beta-ureidopropionase / N-carbamoyl-L-amino-acid hydrolase: FGU64_19525.

Further reactions
- Propenoyl-CoA <=> 3-Hydroxypropionyl-CoA. 3-Hydroxypropionyl-CoA <=> Propenoyl-CoA + H2O (R03045, EC 4.2.1.17). Catalysed by enoyl-CoA hydratase: FGU64_21990; 3-hydroxyacyl-CoA dehydrogenase / enoyl-CoA hydratase / 3-hydroxybutyryl-CoA epimerase: FGU64_20630.
- 3-Oxopropanoate => Acetyl-CoA. 3-Oxopropanoate + CoA + NAD+ <=> Acetyl-CoA + CO2 + NADH + H+ (R00705, EC 1.2.1.18, 1.2.1.27). Catalysed by malonate-semialdehyde dehydrogenase (acetylating) / methylmalonate-semialdehyde dehydrogenase: FGU64_13260.
- 3-Oxopropanoate => Acetyl-CoA. 3-Oxopropanoate + CoA + NADP+ <=> Acetyl-CoA + CO2 + NADPH + H+ (R00706, EC 1.2.1.18). Catalysed by malonate-semialdehyde dehydrogenase (acetylating) / methylmalonate-semialdehyde dehydrogenase: FGU64_13260.
- 3-Aminopropanal => beta-Alanine. 3-Aminopropanal + NAD+ + H2O <=> beta-Alanine + NADH + H+ (R00904, EC 1.2.1.3). Catalysed by aldehyde dehydrogenase (NAD+): FGU64_14955, FGU64_16945, FGU64_17010, FGU64_18155.
- 4-Aminobutyraldehyde => 4-Aminobutanoate. 4-Aminobutyraldehyde + NAD+ + H2O <=> 4-Aminobutanoate + NADH + H+ (R02549, EC 1.2.1.3). Catalysed by aldehyde dehydrogenase (NAD+): FGU64_14955, FGU64_16945, FGU64_17010, FGU64_18155.

Modules complete in this genome
- Pyrimidine degradation, uracil => beta-alanine, thymine => 3-aminoisobutanoate (M00046)
